AGORA2 Helicobacter pylori Hp A 27: Fatty acid synthesis
Organism: Helicobacter pylori Hp A 27
99 reactions and 6 genes.
Reactions are grouped by the subsystem they have in other AGORA2 strains.

reaction | equation | compartment | EC | gene rule | PMID
3OAS2M3: 2-methylpropionyl-ACPmalonyl-[acyl-carrier-protein] C-acyltransferase (decarboxylating) | 2-methylpropionyl-ACP,isobutyryl-ACP + H+ + Malonyl-[acyl-carrier protein] → 4-methyl-3-oxo-pentanoyl-ACP + acyl carrier protein + CO2 | cytoplasm | 2.3.1.41 | DV47_RS05195 and DV47_RS03575 | -
3OAR4M5: 4-methyl-3-oxo-pentanoyl-ACPNADP+ oxidoreductase | 4-methyl-3-oxo-pentanoyl-ACP + H+ + NADPH ⇌ 4-methyl-3-hydroxy-pentanoyl-ACP + NADP+ | cytoplasm | 1.1.1.100 | DV47_RS05205 or DV47_RS04720 | -
3OAS3M4: 3-methylbutanoyl-ACPmalonyl-[acyl-carrier-protein] C-acyltransferase (decarboxylating) | 3-methylbutanoyl-ACP,isovaleryl-ACP + H+ + Malonyl-[acyl-carrier protein] → 5-methyl-3-oxo-hexanoyl-ACP + acyl carrier protein + CO2 | cytoplasm | 2.3.1.41 | DV47_RS03575 and DV47_RS05195 | -
3OAR5M6: 5-methyl-3-oxo-hexanoyl-ACPNADP+ oxidoreductase | 5-methyl-3-oxo-hexanoyl-ACP + H+ + NADPH ⇌ 5-methyl-3-hydroxy-hexanoyl-ACP + NADP+ | cytoplasm | 1.1.1.100 | DV47_RS05205 or DV47_RS04720 | -
3HAD5M6: 5-methyl-3-hydroxy-hexanoyl-ACP hydro-lyase | 5-methyl-3-hydroxy-hexanoyl-ACP → 5-methyl-trans-hex-2-enoyl-ACP + H2O | cytoplasm | 4.2.1.59 | - | -
EAR5M6x: 5-methyl-trans-hex-2-enoyl-ACPNAD+ oxidoreductase (A-specific) | 5-methyl-trans-hex-2-enoyl-ACP + H+ + NADH → 5-methyl-hexanoyl-ACP + NAD+ | cytoplasm | 1.3.1.9 | DV47_RS03545 | -
3OAS5M6: 5-methyl-hexanoyl-ACPmalonyl-[acyl-carrier-protein] C-acyltransferase (decarboxylating) | 5-methyl-hexanoyl-ACP + H+ + Malonyl-[acyl-carrier protein] → 7-methyl-3-oxo-octanoyl-ACP + acyl carrier protein + CO2 | cytoplasm | 2.3.1.41 | DV47_RS05195 and DV47_RS03575 | -
3OAR7M8: 7-methyl-3-oxo-octanoyl-ACPNADP+ oxidoreductase | 7-methyl-3-oxo-octanoyl-ACP + H+ + NADPH ⇌ 7-methyl-3-hydroxy-octanoyl-ACP + NADP+ | cytoplasm | 1.1.1.100 | DV47_RS05205 or DV47_RS04720 | -
3HAD7M8: 7-methyl-3-hydroxy-octanoyl-ACP hydro-lyase | 7-methyl-3-hydroxy-octanoyl-ACP → 7-methyl-trans-oct-2-enoyl-ACP + H2O | cytoplasm | 4.2.1.59 | - | -
EAR7M8x: 7-methyl-trans-oct-2-enoyl-ACPNAD+ oxidoreductase (A-specific) | 7-methyl-trans-oct-2-enoyl-ACP + H+ + NADH → 7-methyl-octanoyl-ACP + NAD+ | cytoplasm | 1.3.1.9 | DV47_RS03545 | -
3OAS7M8: 7-methyl-octanoyl-ACPmalonyl-[acyl-carrier-protein] C-acyltransferase (decarboxylating) | 7-methyl-octanoyl-ACP + H+ + Malonyl-[acyl-carrier protein] → 9-methyl-3-oxo-decanoyl-ACP + acyl carrier protein + CO2 | cytoplasm | 2.3.1.41 | DV47_RS05195 and DV47_RS03575 | -
3OAR9M10: 9-methyl-3-oxo-decanoyl-ACPNADP+ oxidoreductase | 9-methyl-3-oxo-decanoyl-ACP + H+ + NADPH ⇌ 9-methyl-3-hydroxy-decanoyl-ACP + NADP+ | cytoplasm | 1.1.1.100 | DV47_RS04720 or DV47_RS05205 | -
3HAD9M10: 9-methyl-3-hydroxy-decanoyl-ACP hydro-lyase | 9-methyl-3-hydroxy-decanoyl-ACP → 9-methyl-trans-dec-2-enoyl-ACP + H2O | cytoplasm | 4.2.1.59 | - | -
EAR9M10x: 9-methyl-trans-dec-2-enoyl-ACPNAD+ oxidoreductase (A-specific) | 9-methyl-trans-dec-2-enoyl-ACP + H+ + NADH → 9-methyl-decanoyl-ACP + NAD+ | cytoplasm | 1.3.1.9 | DV47_RS03545 | -
3OAS9M10: 9-methyl-decanoyl-ACPmalonyl-[acyl-carrier-protein] C-acyltransferase (decarboxylating) | 9-methyl-decanoyl-ACP + H+ + Malonyl-[acyl-carrier protein] → 11-methyl-3-oxo-dodecanoyl-ACP + acyl carrier protein + CO2 | cytoplasm | 2.3.1.41 | DV47_RS05195 and DV47_RS03575 | -
3OAR11M12: 11-methyl-3-oxo-dodecanoyl-ACPNADP+ oxidoreductase | 11-methyl-3-oxo-dodecanoyl-ACP + H+ + NADPH ⇌ 11-methyl-3-hydroxy-dodecanoyl-ACP + NADP+ | cytoplasm | 1.1.1.100 | DV47_RS04720 or DV47_RS05205 | -
3HAD11M12: 11-methyl-3-hydroxy-dodecanoyl-ACP hydro-lyase | 11-methyl-3-hydroxy-dodecanoyl-ACP → 11-methyl-trans-dodec-2-enoyl-ACP + H2O | cytoplasm | 4.2.1.59 | - | -
EAR11M12x: 11-methyl-trans-dodec-2-enoyl-ACPNAD+ oxidoreductase (A-specific) | 11-methyl-trans-dodec-2-enoyl-ACP + H+ + NADH → 11-methyl-dodecanoyl-ACP + NAD+ | cytoplasm | 1.3.1.9 | DV47_RS03545 | -
3OAS11M12: 11-methyl-dodecanoyl-ACPmalonyl-[acyl-carrier-protein] C-acyltransferase (decarboxylating) | 11-methyl-dodecanoyl-ACP + H+ + Malonyl-[acyl-carrier protein] → 13-methyl-3-oxo-tetra-decanoyl-ACP + acyl carrier protein + CO2 | cytoplasm | 2.3.1.41 | DV47_RS05195 and DV47_RS03575 | -
3OAR13M14: 13-methyl-3-oxo-tetra-decanoyl-ACPNADP+ oxidoreductase | 13-methyl-3-oxo-tetra-decanoyl-ACP + H+ + NADPH ⇌ 13-methyl-3-hydroxy-tetra-decanoyl-ACP + NADP+ | cytoplasm | 1.1.1.100 | DV47_RS04720 or DV47_RS05205 | -
3HAD13M14: 13-methyl-3-hydroxy-tetra-decanoyl-ACP hydro-lyase | 13-methyl-3-hydroxy-tetra-decanoyl-ACP → 13-methyl-trans-tetra-dec-2-enoyl-ACP + H2O | cytoplasm | 4.2.1.59 | - | -
EAR13M14x: 13-methyl-trans-tetra-dec-2-enoyl-ACPNAD+ oxidoreductase (A-specific) | 13-methyl-trans-tetra-dec-2-enoyl-ACP + H+ + NADH → 13-methyl-tetra-decanoyl-ACP + NAD+ | cytoplasm | 1.3.1.9 | DV47_RS03545 | -
3OAS13M14: 13-methyl-tetra-decanoyl-ACPmalonyl-[acyl-carrier-protein] C-acyltransferase (decarboxylating) | 13-methyl-tetra-decanoyl-ACP + H+ + Malonyl-[acyl-carrier protein] → 15-methyl-3-oxo-hexa-decanoyl-ACP + acyl carrier protein + CO2 | cytoplasm | 2.3.1.41 | DV47_RS03575 and DV47_RS05195 | -
3OAR15M16: 15-methyl-3-oxo-hexa-decanoyl-ACPNADP+ oxidoreductase | 15-methyl-3-oxo-hexa-decanoyl-ACP + H+ + NADPH ⇌ 15-methyl-3-hydroxy-hexa-decanoyl-ACP + NADP+ | cytoplasm | 1.1.1.100 | DV47_RS05205 or DV47_RS04720 | -
3HAD15M16: 15-methyl-3-hydroxy-hexa-decanoyl-ACP hydro-lyase | 15-methyl-3-hydroxy-hexa-decanoyl-ACP → 15-methyl-trans-hexa-dec-2-enoyl-ACP + H2O | cytoplasm | 4.2.1.59 | - | -
EAR15M16x: 15-methyl-trans-hexa-dec-2-enoyl-ACPNAD+ oxidoreductase (A-specific) | 15-methyl-trans-hexa-dec-2-enoyl-ACP + H+ + NADH → 15-methyl-hexa-decanoyl-ACP + NAD+ | cytoplasm | 1.3.1.9 | DV47_RS03545 | -
3OAS4M3O6: 4-methyl-3-oxo-hexanoyl-ACPmalonyl-[acyl-carrier-protein] C-acyltransferase (decarboxylating) | 2-methylbutanoyl-ACP,2-methylbutyryl-ACP + H+ + Malonyl-[acyl-carrier protein] → 4-methyl-3-oxo-hexanoyl-ACP + acyl carrier protein + CO2 | cytoplasm | 2.3.1.41 | DV47_RS05195 and DV47_RS03575 | -
3OAR4M6: 4-methyl-3-oxo-hexanoyl-ACPNADP+ oxidoreductase | 4-methyl-3-oxo-hexanoyl-ACP + H+ + NADPH ⇌ 4-methyl-3-hydroxy-hexanoyl-ACP + NADP+ | cytoplasm | 1.1.1.100 | DV47_RS05205 or DV47_RS04720 | -
3HAD4M6: 4-methyl-3-hydroxy-hexanoyl-ACP hydro-lyase | 4-methyl-3-hydroxy-hexanoyl-ACP → 4-methyl-trans-hex-2-enoyl-ACP + H2O | cytoplasm | 4.2.1.59 | - | -
EAR4M6x: 4-methyl-trans-hex-2-enoyl-ACPNAD+ oxidoreductase (A-specific) | 4-methyl-trans-hex-2-enoyl-ACP + H+ + NADH → 4-methyl-hexanoyl-ACP + NAD+ | cytoplasm | 1.3.1.9 | DV47_RS03545 | -
3OAS4M6: 4-methyl-hexanoyl-ACPmalonyl-[acyl-carrier-protein] C-acyltransferase (decarboxylating) | 4-methyl-hexanoyl-ACP + H+ + Malonyl-[acyl-carrier protein] → 6-methyl-3-oxo-octanoyl-ACP + acyl carrier protein + CO2 | cytoplasm | 2.3.1.41 | DV47_RS03575 and DV47_RS05195 | -
3OAR6M8: 6-methyl-3-oxo-octanoyl-ACPNADP+ oxidoreductase | 6-methyl-3-oxo-octanoyl-ACP + H+ + NADPH ⇌ 6-methyl-3-hydroxy-octanoyl-ACP + NADP+ | cytoplasm | 1.1.1.100 | DV47_RS04720 or DV47_RS05205 | -
3HAD6M8: 6-methyl-3-hydroxy-octanoyl-ACP hydro-lyase | 6-methyl-3-hydroxy-octanoyl-ACP → 6-methyl-trans-oct-2-enoyl-ACP + H2O | cytoplasm | 4.2.1.59 | - | -
EAR6M8x: 6-methyl-trans-oct-2-enoyl-ACPNAD+ oxidoreductase (A-specific) | 6-methyl-trans-oct-2-enoyl-ACP + H+ + NADH → 6-methyl-octanoyl-ACP + NAD+ | cytoplasm | 1.3.1.9 | DV47_RS03545 | -
3OAS6M8: 6-methyl-octanoyl-ACPmalonyl-[acyl-carrier-protein] C-acyltransferase (decarboxylating) | 6-methyl-octanoyl-ACP + H+ + Malonyl-[acyl-carrier protein] → 8-methyl-3-oxo-decanoyl-ACP + acyl carrier protein + CO2 | cytoplasm | 2.3.1.41 | DV47_RS03575 and DV47_RS05195 | -
3OAR8M10: 8-methyl-3-oxo-decanoyl-ACPNADP+ oxidoreductase | 8-methyl-3-oxo-decanoyl-ACP + H+ + NADPH ⇌ 8-methyl-3-hydroxy-decanoyl-ACP + NADP+ | cytoplasm | 1.1.1.100 | DV47_RS04720 or DV47_RS05205 | -
3HAD8M10: 8-methyl-3-hydroxy-decanoyl-ACP hydro-lyase | 8-methyl-3-hydroxy-decanoyl-ACP → 8-methyl-trans-dec-2-enoyl-ACP + H2O | cytoplasm | 4.2.1.59 | - | -
EAR8M10x: 8-methyl-trans-dec-2-enoyl-ACPNAD+ oxidoreductase (A-specific) | 8-methyl-trans-dec-2-enoyl-ACP + H+ + NADH → 8-methyl-decanoyl-ACP + NAD+ | cytoplasm | 1.3.1.9 | DV47_RS03545 | -
3OAS8M10: 8-methyl-decanoyl-ACPmalonyl-[acyl-carrier-protein] C-acyltransferase (decarboxylating) | 8-methyl-decanoyl-ACP + H+ + Malonyl-[acyl-carrier protein] → 10-methyl-3-oxo-dodecanoyl-ACP + acyl carrier protein + CO2 | cytoplasm | 2.3.1.41 | DV47_RS05195 and DV47_RS03575 | -
3OAR10M12: 10-methyl-3-oxo-dodecanoyl-ACPNADP+ oxidoreductase | 10-methyl-3-oxo-dodecanoyl-ACP + H+ + NADPH ⇌ 10-methyl-3-hydroxy-dodecanoyl-ACP + NADP+ | cytoplasm | 1.1.1.100 | DV47_RS05205 or DV47_RS04720 | -
3HAD10M12: 10-methyl-3-hydroxy-dodecanoyl-ACP hydro-lyase | 10-methyl-3-hydroxy-dodecanoyl-ACP → 10-methyl-trans-dodec-2-enoyl-ACP + H2O | cytoplasm | 4.2.1.59 | - | -
EAR10M12x: 10-methyl-trans-dodec-2-enoyl-ACPNAD+ oxidoreductase (A-specific) | 10-methyl-trans-dodec-2-enoyl-ACP + H+ + NADH → 10-methyl-dodecanoyl-ACP + NAD+ | cytoplasm | 1.3.1.9 | DV47_RS03545 | -
3OAS10M12: 10-methyl-dodecanoyl-ACPmalonyl-[acyl-carrier-protein] C-acyltransferase (decarboxylating) | 10-methyl-dodecanoyl-ACP + H+ + Malonyl-[acyl-carrier protein] → 12-methyl-3-oxo-tetra-decanoyl-ACP + acyl carrier protein + CO2 | cytoplasm | 2.3.1.41 | DV47_RS03575 and DV47_RS05195 | -
3OAR12M14: 12-methyl-3-oxo-tetra-decanoyl-ACPNADP+ oxidoreductase | 12-methyl-3-oxo-tetra-decanoyl-ACP + H+ + NADPH ⇌ 12-methyl-3-hydroxy-tetra-decanoyl-ACP + NADP+ | cytoplasm | 1.1.1.100 | DV47_RS05205 or DV47_RS04720 | -
3HAD12M14: 12-methyl-3-hydroxy-tetra-decanoyl-ACP hydro-lyase | 12-methyl-3-hydroxy-tetra-decanoyl-ACP → 12-methyl-trans-tetra-dec-2-enoyl-ACP + H2O | cytoplasm | 4.2.1.59 | - | -
EAR12M14x: 12-methyl-trans-tetra-dec-2-enoyl-ACPNAD+ oxidoreductase (A-specific) | 12-methyl-trans-tetra-dec-2-enoyl-ACP + H+ + NADH → 12-methyl-tetra-decanoyl-ACP + NAD+ | cytoplasm | 1.3.1.9 | DV47_RS03545 | -
3OAS12M14: 12-methyl-tetra-decanoyl-ACPmalonyl-[acyl-carrier-protein] C-acyltransferase (decarboxylating) | 12-methyl-tetra-decanoyl-ACP + H+ + Malonyl-[acyl-carrier protein] → 14-methyl-3-oxo-hexa-decanoyl-ACP + acyl carrier protein + CO2 | cytoplasm | 2.3.1.41 | DV47_RS05195 and DV47_RS03575 | -
3OAR14M16: 14-methyl-3-oxo-hexa-decanoyl-ACPNADP+ oxidoreductase | 14-methyl-3-oxo-hexa-decanoyl-ACP + H+ + NADPH ⇌ 14-methyl-3-hydroxy-hexa-decanoyl-ACP + NADP+ | cytoplasm | 1.1.1.100 | DV47_RS05205 or DV47_RS04720 | -
3HAD14M16: 14-methyl-3-hydroxy-hexa-decanoyl-ACP hydro-lyase | 14-methyl-3-hydroxy-hexa-decanoyl-ACP → 14-methyl-trans-hexa-dec-2-enoyl-ACP + H2O | cytoplasm | 4.2.1.59 | - | -
EAR14M16x: 14-methyl-trans-hexa-dec-2-enoyl-ACPNAD+ oxidoreductase (A-specific) | 14-methyl-trans-hexa-dec-2-enoyl-ACP + H+ + NADH → 14-methyl-hexa-decanoyl-ACP + NAD+ | cytoplasm | 1.3.1.9 | DV47_RS03545 | -
EAR10M11x: 10-methyl-trans-undec-2-enoyl-ACPNAD+ oxidoreductase (A-specific) | 10-methyl-trans-undec-2-enoyl-ACP + H+ + NADH → 10-methyl-undecanoyl-ACP + NAD+ | cytoplasm | 1.3.1.9 | DV47_RS03545 | -
3OAS10M11: 10-methyl-undecanoyl-ACPmalonyl-[acyl-carrier-protein] C-acyltransferase (decarboxylating) | 10-methyl-undecanoyl-ACP + H+ + Malonyl-[acyl-carrier protein] → 12-methyl-3-oxo-tridecanoyl-ACP + acyl carrier protein + CO2 | cytoplasm | 2.3.1.41 | DV47_RS03575 and DV47_RS05195 | -
3OAR12M13: 12-methyl-3-oxo-tridecanoyl-ACPNADP+ oxidoreductase | 12-methyl-3-oxo-tridecanoyl-ACP + H+ + NADPH ⇌ 12-methyl-3-hydroxy-tridecanoyl-ACP + NADP+ | cytoplasm | 1.1.1.100 | DV47_RS04720 or DV47_RS05205 | -
EAR12M13x: 12-methyl-trans-tridec-2-enoyl-ACPNAD+ oxidoreductase (A-specific) | 12-methyl-trans-tridec-2-enoyl-ACP + H+ + NADH → 12-methyl-tridecanoyl-ACP + NAD+ | cytoplasm | 1.3.1.9 | DV47_RS03545 | -
3OAS12M13: 12-methyl-tridecanoyl-ACPmalonyl-[acyl-carrier-protein] C-acyltransferase (decarboxylating) | 12-methyl-tridecanoyl-ACP + H+ + Malonyl-[acyl-carrier protein] → 14-methyl-3-oxo-pentadecanoyl-ACP + acyl carrier protein + CO2 | cytoplasm | 2.3.1.41 | DV47_RS05195 and DV47_RS03575 | -
3OAR14M15: 14-methyl-3-oxo-pentadecanoyl-ACPNADP+ oxidoreductase | 14-methyl-3-oxo-pentadecanoyl-ACP + H+ + NADPH ⇌ 14-methyl-3-hydroxy-pentadecanoyl-ACP + NADP+ | cytoplasm | 1.1.1.100 | DV47_RS05205 or DV47_RS04720 | -
EAR14M15x: 14-methyl-trans-pentadec-2-enoyl-ACPNAD+ oxidoreductase (A-specific) | 14-methyl-trans-pentadec-2-enoyl-ACP + H+ + NADH → 14-methyl-pentadecanoyl-ACP + NAD+ | cytoplasm | 1.3.1.9 | DV47_RS03545 | -
EAR4M5x: 4-methyl-trans-pent-2-enoyl-ACPNAD+ oxidoreductase (A-specific) | 4-methyl-trans-pent-2-enoyl-ACP + H+ + NADH → 4-methyl-pentanoyl-ACP + NAD+ | cytoplasm | 1.3.1.9 | DV47_RS03545 | -
3OAS4M5: 4-methyl-pentanoyl-ACPmalonyl-[acyl-carrier-protein] C-acyltransferase (decarboxylating) | 4-methyl-pentanoyl-ACP + H+ + Malonyl-[acyl-carrier protein] → 6-methyl-3-oxo-heptanoyl-ACP + acyl carrier protein + CO2 | cytoplasm | 2.3.1.41 | DV47_RS05195 and DV47_RS03575 | -
3OAR6M7: 6-methyl-3-oxo-heptanoyl-ACPNADP+ oxidoreductase | 6-methyl-3-oxo-heptanoyl-ACP + H+ + NADPH ⇌ 6-methyl-3-hydroxy-heptanoyl-ACP + NADP+ | cytoplasm | 1.1.1.100 | DV47_RS05205 or DV47_RS04720 | -
EAR6M7x: 6-methyl-trans-hept-2-enoyl-ACPNAD+ oxidoreductase (A-specific) | 6-methyl-trans-hept-2-enoyl-ACP + H+ + NADH → 6-methyl-heptanoyl-ACP + NAD+ | cytoplasm | 1.3.1.9 | DV47_RS03545 | -
3OAS6M7: 6-methyl-heptanoyl-ACPmalonyl-[acyl-carrier-protein] C-acyltransferase (decarboxylating) | 6-methyl-heptanoyl-ACP + H+ + Malonyl-[acyl-carrier protein] → 8-methyl-3-oxo-nonanoyl-ACP + acyl carrier protein + CO2 | cytoplasm | 2.3.1.41 | DV47_RS03575 and DV47_RS05195 | -
3OAR8M9: 8-methyl-3-oxo-nonanoyl-ACPNADP+ oxidoreductase | 8-methyl-3-oxo-nonanoyl-ACP + H+ + NADPH ⇌ 8-methyl-3-hydroxy-nonanoyl-ACP + NADP+ | cytoplasm | 1.1.1.100 | DV47_RS04720 or DV47_RS05205 | -
EAR8M9x: 8-methyl-trans-non-2-enoyl-ACPNAD+ oxidoreductase (A-specific) | 8-methyl-trans-non-2-enoyl-ACP + H+ + NADH → 8-methyl-nonanoyl-ACP + NAD+ | cytoplasm | 1.3.1.9 | DV47_RS03545 | -
3OAS8M9: 8-methyl-nonanoyl-ACPmalonyl-[acyl-carrier-protein] C-acyltransferase (decarboxylating) | 8-methyl-nonanoyl-ACP + H+ + Malonyl-[acyl-carrier protein] → 10-methyl-3-oxo-undecanoyl-ACP + acyl carrier protein + CO2 | cytoplasm | 2.3.1.41 | DV47_RS05195 and DV47_RS03575 | -
3OAR10M11: 10-methyl-3-oxo-undecanoyl-ACPNADP+ oxidoreductase | 10-methyl-3-oxo-undecanoyl-ACP + H+ + NADPH ⇌ 10-methyl-3-hydroxy-undecanoyl-ACP + NADP+ | cytoplasm | 1.1.1.100 | DV47_RS04720 or DV47_RS05205 | -
KAS14: beta-ketoacyl-ACP synthase | Acetyl-ACP + H+ + Malonyl-[acyl-carrier protein] → acyl carrier protein + Acetoacetyl-ACP + CO2 | cytoplasm | 2.3.1.41 | DV47_RS03575 and DV47_RS05195 | -
3OAR40: 3-oxoacyl-[acyl-carrier-protein] reductase (n-C4:0) | Acetoacetyl-ACP + H+ + NADPH ⇌ (3R)-3-Hydroxyacyl-[acyl-carrier protein] + NADP+ | cytoplasm | 1.1.1.100 | DV47_RS05205 or DV47_RS04720 or WP_001160887.1 | -
3HAD40: 3-hydroxyacyl-[acyl-carrier-protein] dehydratase (n-C4:0) | (3R)-3-Hydroxyacyl-[acyl-carrier protein] → But-2-enoyl-[acyl-carrier protein] + H2O | cytoplasm | 4.2.1.59 | - | -
EAR40x: enoyl-[acyl-carrier-protein] reductase (NADH) (n-C4:0) | But-2-enoyl-[acyl-carrier protein] + H+ + NADH → Butyryl-ACP (n-C4:0ACP) + NAD+ | cytoplasm | 1.3.1.9 | DV47_RS03545 | -
3OAS60: 3-oxoacyl-[acyl-carrier-protein] synthase (n-C6:0) | Butyryl-ACP (n-C4:0ACP) + H+ + Malonyl-[acyl-carrier protein] → 3-Oxohexanoyl-[acyl-carrier protein] + acyl carrier protein + CO2 | cytoplasm | 2.3.1.41 | DV47_RS03575 and DV47_RS05195 | -
3OAR60: 3-oxoacyl-[acyl-carrier-protein] reductase (n-C6:0) | 3-Oxohexanoyl-[acyl-carrier protein] + H+ + NADPH ⇌ (R)-3-Hydroxyhexanoyl-[acyl-carrier protein] + NADP+ | cytoplasm | 1.1.1.100 | DV47_RS04720 or DV47_RS05205 or WP_001160887.1 | -
3HAD60: 3-hydroxyacyl-[acyl-carrier-protein] dehydratase (n-C6:0) | (R)-3-Hydroxyhexanoyl-[acyl-carrier protein] → H2O + trans-Hex-2-enoyl-[acyl-carrier protein] | cytoplasm | 4.2.1.59 | - | -
EAR60x: enoyl-[acyl-carrier-protein] reductase (NADH) (n-C6:0) | H+ + NADH + trans-Hex-2-enoyl-[acyl-carrier protein] → Hexanoyl-ACP (n-C6:0ACP) + NAD+ | cytoplasm | 1.3.1.9 | DV47_RS03545 | -
3OAS80: 3-oxoacyl-[acyl-carrier-protein] synthase (n-C8:0) | H+ + Hexanoyl-ACP (n-C6:0ACP) + Malonyl-[acyl-carrier protein] → 3-Oxooctanoyl-[acyl-carrier protein] + acyl carrier protein + CO2 | cytoplasm | 2.3.1.41 | DV47_RS03575 and DV47_RS05195 | -
3OAR80: 3-oxoacyl-[acyl-carrier-protein] reductase (n-C8:0) | 3-Oxooctanoyl-[acyl-carrier protein] + H+ + NADPH ⇌ (R)-3-Hydroxyoctanoyl-[acyl-carrier protein] + NADP+ | cytoplasm | 1.1.1.100 | DV47_RS04720 or DV47_RS05205 or WP_001160887.1 | -
3HAD80: 3-hydroxyacyl-[acyl-carrier-protein] dehydratase (n-C8:0) | (R)-3-Hydroxyoctanoyl-[acyl-carrier protein] → H2O + trans-Oct-2-enoyl-[acyl-carrier protein] | cytoplasm | 4.2.1.59 | - | -
EAR80x: enoyl-[acyl-carrier-protein] reductase (NADH) (n-C8:0) | H+ + NADH + trans-Oct-2-enoyl-[acyl-carrier protein] → NAD+ + Octanoyl-ACP (n-C8:0ACP) | cytoplasm | 1.3.1.9 | DV47_RS03545 | -
3OAS100: 3-oxoacyl-[acyl-carrier-protein] synthase (n-C10:0) | H+ + Malonyl-[acyl-carrier protein] + Octanoyl-ACP (n-C8:0ACP) → 3-Oxodecanoyl-[acyl-carrier protein] + acyl carrier protein + CO2 | cytoplasm | 2.3.1.41 | DV47_RS05195 and DV47_RS03575 | -
3OAR100: 3-oxoacyl-[acyl-carrier-protein] reductase (n-C10:0) | 3-Oxodecanoyl-[acyl-carrier protein] + H+ + NADPH ⇌ (R)-3-Hydroxydecanoyl-[acyl-carrier protein] + NADP+ | cytoplasm | 1.1.1.100 | DV47_RS05205 or DV47_RS04720 or WP_001160887.1 | -
3HAD100: 3-hydroxyacyl-[acyl-carrier-protein] dehydratase (n-C10:0) | (R)-3-Hydroxydecanoyl-[acyl-carrier protein] → H2O + trans-Dec-2-enoyl-[acyl-carrier protein] | cytoplasm | 4.2.1.59 | - | -
EAR100x: enoyl-[acyl-carrier-protein] reductase (NADH) (n-C10:0) | H+ + NADH + trans-Dec-2-enoyl-[acyl-carrier protein] → Decanoyl-ACP (n-C10:0ACP) + NAD+ | cytoplasm | 1.3.1.9 | DV47_RS03545 | -
3OAS120: 3-oxoacyl-[acyl-carrier-protein] synthase (n-C12:0) | Decanoyl-ACP (n-C10:0ACP) + H+ + Malonyl-[acyl-carrier protein] → 3-Oxododecanoyl-[acyl-carrier protein] + acyl carrier protein + CO2 | cytoplasm | 2.3.1.41 | DV47_RS03575 and DV47_RS05195 | -
3OAR120: 3-oxoacyl-[acyl-carrier-protein] reductase (n-C12:0) | 3-Oxododecanoyl-[acyl-carrier protein] + H+ + NADPH ⇌ (R)-3-Hydroxydodecanoyl-[acyl-carrier protein] + NADP+ | cytoplasm | 1.1.1.100 | DV47_RS04720 or DV47_RS05205 or WP_001160887.1 | -
3HAD120: 3-hydroxyacyl-[acyl-carrier-protein] dehydratase (n-C12:0) | (R)-3-Hydroxydodecanoyl-[acyl-carrier protein] → H2O + trans-Dodec-2-enoyl-[acyl-carrier protein] | cytoplasm | 4.2.1.59 | - | -
EAR120x: enoyl-[acyl-carrier-protein] reductase (NADH) (n-C12:0) | H+ + NADH + trans-Dodec-2-enoyl-[acyl-carrier protein] → Dodecanoyl-ACP (n-C12:0ACP) + NAD+ | cytoplasm | 1.3.1.9 | DV47_RS03545 | -
3OAS140: 3-oxoacyl-[acyl-carrier-protein] synthase (n-C14:0) | Dodecanoyl-ACP (n-C12:0ACP) + H+ + Malonyl-[acyl-carrier protein] → 3-Oxotetradecanoyl-[acyl-carrier protein] + acyl carrier protein + CO2 | cytoplasm | 2.3.1.41 | DV47_RS05195 and DV47_RS03575 | -
3OAR140: 3-oxoacyl-[acyl-carrier-protein] reductase (n-C14:0) | 3-Oxotetradecanoyl-[acyl-carrier protein] + H+ + NADPH ⇌ (R)-3-Hydroxytetradecanoyl-[acyl-carrier protein] + NADP+ | cytoplasm | 1.1.1.100 | DV47_RS04720 or DV47_RS05205 or WP_001160887.1 | -
3HAD140: 3-hydroxyacyl-[acyl-carrier-protein] dehydratase (n-C14:0) | (R)-3-Hydroxytetradecanoyl-[acyl-carrier protein] → H2O + trans-Tetradec-2-enoyl-[acyl-carrier protein] | cytoplasm | 4.2.1.59 | - | -
EAR140x: enoyl-[acyl-carrier-protein] reductase (NADH) (n-C14:0) | H+ + NADH + trans-Tetradec-2-enoyl-[acyl-carrier protein] → Myristoyl-ACP (n-C14:0ACP) + NAD+ | cytoplasm | 1.3.1.9 | DV47_RS03545 | -
3OAS160: 3-oxoacyl-[acyl-carrier-protein] synthase (n-C16:0) | H+ + Malonyl-[acyl-carrier protein] + Myristoyl-ACP (n-C14:0ACP) → 3-Oxohexadecanoyl-[acyl-carrier protein] + acyl carrier protein + CO2 | cytoplasm | 2.3.1.41 | DV47_RS03575 and DV47_RS05195 | -
3OAR160: 3-oxoacyl-[acyl-carrier-protein] reductase (n-C16:0) | 3-Oxohexadecanoyl-[acyl-carrier protein] + H+ + NADPH ⇌ R-3-hydroxypalmitoyl-[acyl-carrier protein] + NADP+ | cytoplasm | 1.1.1.100 | DV47_RS04720 or DV47_RS05205 or WP_001160887.1 | -
3HAD160: 3-hydroxyacyl-[acyl-carrier-protein] dehydratase (n-C16:0) | R-3-hydroxypalmitoyl-[acyl-carrier protein] → H2O + trans-Hexadec-2-enoyl-[acyl-carrier protein] | cytoplasm | 4.2.1.59 | - | -
EAR160x: enoyl-[acyl-carrier-protein] reductase (NADH) (n-C16:0) | H+ + NADH + trans-Hexadec-2-enoyl-[acyl-carrier protein] → NAD+ + Palmitoyl-ACP (n-C16:0ACP) | cytoplasm | 1.3.1.9 | DV47_RS03545 | -
3OAS180: 3-oxoacyl-[acyl-carrier-protein] synthase (n-C18:0) | H+ + Malonyl-[acyl-carrier protein] + Palmitoyl-ACP (n-C16:0ACP) → 3-Oxooctadecanoyl-[acyl-carrier protein] + acyl carrier protein + CO2 | cytoplasm | 2.3.1.41 | DV47_RS03575 and DV47_RS05195 | -
3OAR180: 3-oxoacyl-[acyl-carrier-protein] reductase (n-C18:0) | 3-Oxooctadecanoyl-[acyl-carrier protein] + H+ + NADPH ⇌ (R)-3-Hydroxyoctadecanoyl-[acyl-carrier protein] + NADP+ | cytoplasm | 1.1.1.100 | DV47_RS05205 or DV47_RS04720 | -
3HAD180: 3-hydroxyacyl-[acyl-carrier-protein] dehydratase (n-C18:0) | (R)-3-Hydroxyoctadecanoyl-[acyl-carrier protein] → H2O + trans-octadec-2-enoyl-[acyl-carrier protein] | cytoplasm | 4.2.1.59 | - | -
EAR180x: enoyl-[acyl-carrier-protein] reductase (NADH) (n-C18:0) | H+ + NADH + trans-octadec-2-enoyl-[acyl-carrier protein] → NAD+ + Octadecanoyl-ACP (n-C18:0ACP) | cytoplasm | 1.3.1.9 | DV47_RS03545 | -
r1314: Fatty Acid Synthase Polyunsaturated Fatty Acid Biosynthesis | 3-Oxostearoyl-ACP + H+ + NADPH → 3-Hydroxystearoyl-ACP + NADP+ | cytoplasm | 2.3.1.85 | WP_001160887.1 | -

Genes: DV47_RS05205, DV47_RS04720, WP_001160887.1, DV47_RS05195, DV47_RS03575, DV47_RS03545